Inositol phosphate metabolism in Homo sapiens
Subsystem of Recon3D (esig626/Metabolic_Networks), a genome-scale metabolic model of Homo sapiens. It holds 90 reactions and 105 genes.

1. Inositol-1, 3, 4, 6-Tetrakisphosphate 5-Kinase, Nucleus, EC 2.7.1.140
   ATP + Myo-Inositol 1,3,4,6-Tetrakisphosphate -> H+ + ADP + Myo-Inositol 1,3,4,5,6-Pentakisphosphate  (nucleus)
   Genes: IPMK
   Evidence: PMID 12027805, 12223481, 2906139

2. Myo-Inositol-1-Phosphate Synthase, EC 5.5.1.4
   D-Glucose 6-Phosphate -> 1D-Myo-Inositol 1-Phosphate  (cytosol)
   Genes: ISYNA1
   Evidence: PMID 12941308

3. Myo-Inositol 1-Phosphatase, EC 3.1.3.25
   H2O + 1D-Myo-Inositol 1-Phosphate -> Orthophosphate + Myo-Inositol  (cytosol)
   Genes: IMPA1 or IMPA2 or MTMR1 or MTMR2
   Evidence: PMID 1377913, 2906139, 9322233

4. Inositol Oxygenase, EC 1.13.99.1
   Oxygen + Myo-Inositol -> H2O + H+ + D-Glucuronate  (cytosol)
   Genes: MIOX
   Evidence: PMID 15504367

5. Inositol-3, 4, 5, 6-Tetrakisphosphate 1-Kinase, EC 2.7.1.134
   ATP + 1D-Myo-Inositol 3,4,5,6-Tetrakisphosphate -> H+ + ADP + Myo-Inositol 1,3,4,5,6-Pentakisphosphate  (cytosol)
   Evidence: PMID 2906139

6. Inositol-1, 3, 4, 5, 6-Pentakisphosphate 2-Kinase
   ATP + Myo-Inositol 1,3,4,5,6-Pentakisphosphate -> H+ + ADP + Myo-Inositol Hexakisphosphate  (cytosol)
   Evidence: PMID 2906139
   Note: EC 2.7.1.- NCD

7. ATP:1D-Myo-Inositol-Hexakisphosphate 5-Phosphotransferase, EC 2.7.4.21
   ATP + Myo-Inositol Hexakisphosphate -> ADP + 5-Diphosphoinositol Pentakisphosphate  (cytosol)
   Genes: IP6K2 or PPIP5K2 or IP6K3 or PPIP5K1 or IP6K1

8. 5-Diphosphoinositol-1, 2, 3, 4, 6-Pentakisphosphate Diphosphohydrolase, EC 3.6.1.52
   H2O + 5-Diphosphoinositol Pentakisphosphate -> H+ + Orthophosphate + Myo-Inositol Hexakisphosphate  (cytosol)
   Genes: IP6K3 or IP6K1 or IP6K1
   Evidence: PMID 11502751

9. ATP:1D-Myo-Inositol-5-Diphosphate-Pentakisphosphate Phosphotransferase, EC 2.7.4.24
   ATP + 5-Diphosphoinositol Pentakisphosphate -> H+ + ADP + Diphosphate + Diphosphoinositol Tetrakisphosphate  (cytosol)
   Genes: PPIP5K2 or PPIP5K1

10. Diphosphoinositol-1, 3, 4, 6-Tetrakisphosphate Diphosphohydrolase, EC 3.1.4.3
   H2O + Diphosphoinositol Tetrakisphosphate -> H+ + Orthophosphate + Myo-Inositol 1,3,4,5,6-Pentakisphosphate  (cytosol)
   Genes: IP6K3 or IP6K1 or IP6K1
   Evidence: PMID 11502751

11. Phosphatidylinositol 4-Phosphate 3-Kinase, Endoplasmic Reticulum, EC 2.7.1.68
   ATP + 1-Phosphatidyl-1D-Myo-Inositol 4-Phosphate -> ADP + H+ + 1-Phosphatidyl-1D-Myo-Inositol 3,4-Bisphosphate  (endoplasmic reticulum)
   Genes: PIK3C2B
   Evidence: PMID 9830063
   Note: NCD Notice that contrary to some standards in texts, KEGG, etc, the Rtotal group accounts for the whole fatty acyl CoA (so the CHO only accounts for the core backbone), manner in which Rtotal was produced accounts for O and H balances. Formation of the Rtotal group (rxn flux)accounted for mass balance for CoA NJ changed EC from 2.7.1.149 (pail5p) to 2.7.1.68 (pail4p) - NCD

12. Phosphatidylinositol-5-Phosphate 3-Kinase, Endoplasmic Reticulum, EC 2.7.1.153
   ATP + 1-Phosphatidyl-1D-Myo-Inositol 5-Phosphate -> ADP + H+ + 1-Phosphatidyl-1D-Myo-Inositol 3,5-Bisphosphate  (endoplasmic reticulum)
   Genes: PIK3C2B
   Evidence: PMID 10358929

13. Phosphatidylinositol 3-Kinase, Endoplasmic Reticulum, EC 2.7.1.137
   ATP + 1-Phosphatidyl-1D-Myo-Inositol -> ADP + H+ + 1-Phosphatidyl-1D-Myo-Inositol 3-Phosphate  (endoplasmic reticulum)
   Genes: PIK3C2B
   Evidence: PMID 9830063

14. 5-Diphosphoinositol-1, 2, 3, 4, 6-Pentakisphosphate Diphosphohydrolase, Nuclear, EC 3.6.1.52
   H2O + 5-Diphosphoinositol Pentakisphosphate -> H+ + Myo-Inositol Hexakisphosphate + Orthophosphate  (nucleus)
   Genes: IP6K2 or IP6K1 or IP6K2 or IP6K2 or IP6K1 or IP6K2 or IP6K3 or IP6K2 or IP6K2
   Evidence: PMID 11502751

15. Diphosphoinositol-1, 3, 4, 6-Tetrakisphosphate Diphosphohydrolase, Nucleus
   H2O + Diphosphoinositol Tetrakisphosphate -> H+ + Myo-Inositol 1,3,4,5,6-Pentakisphosphate + Orthophosphate  (nucleus)
   Genes: IP6K3 or IP6K2 or IP6K1 or IP6K2 or IP6K2 or IP6K1 or IP6K2 or IP6K2 or IP6K2
   Evidence: PMID 11502751

16. 1D-Myo-Inositol-3-Phosphate Lyase (Isomerizing), EC 5.5.1.4
   D-Glucose 6-Phosphate -> 1D-Myo-Inositol 3-Phosphate  (cytosol)
   Genes: ISYNA1

17. Myo-Inositol 3-Phosphatase, EC 3.1.3.25
   H2O + 1D-Myo-Inositol 3-Phosphate -> Orthophosphate + Myo-Inositol  (cytosol)
   Genes: IMPA1 or IMPA2
   Evidence: PMID 1377913, 2906139, 9322233

18. Phosphatidylinositol N-Acetylglucosaminyltransferase, EC 2.4.1.198
   1-Phosphatidyl-1D-Myo-Inositol + Uridine-5'-Diphosphate-N-Acetyl-Alpha-D-Glucosamine -> H+ + Uridine Diphosphate + 6-(N-Acetyl-Alpha-D-Glucosaminyl)-1-Phosphatidyl-1D-Myo-Inositol  (endoplasmic reticulum)
   Genes: PIGQ or PIGH or PIGC or PYURF or PIGA or PIGP or PIGY

19. N-Acetylglucosaminylphosphatidylinositol Deacetylase, EC 3.5.1.89
   H2O + 6-(N-Acetyl-Alpha-D-Glucosaminyl)-1-Phosphatidyl-1D-Myo-Inositol -> Acetate + D-Glucosaminylphosphatidylinositol  (endoplasmic reticulum)
   Genes: PIGL

20. HMR_7187, EC 2.3.-.-
   Palmitoyl Coenzyme A (N-C16:0 Coenzyme A) + D-Glucosaminylphosphatidylinositol -> CoA + Glucosaminyl-Acylphosphatidylinositol  (endoplasmic reticulum)
   Genes: PIGW

21. Glycosylphosphatidylinositol Phospholipase D, EC 3.1.4.50
   H2O + D-Glucosaminylphosphatidylinositol -> 2 H+ + Phosphatidate + 6-(Alpha-D-Glucosaminyl)-1D-Myo-Inositol  (endoplasmic reticulum)
   Genes: GPLD1

22. Dolichyl-Phosphate-D-Mannose:Protein O-D-Mannosyltransferase, EC 2.4.1.109
   Dolichyl Phosphate + O-D-Mannosylprotein <-> Dolichyl Phosphate D-Mannose, Human Liver Homolog + Protein-Linked Serine Residue (Glycosaminoglycan Attachment Site)  (cytosol)
   Genes: POMT2 or POMT1

23. HMR 8395, EC 2.7.1.137
   Phosphatidylethanolamine + Phosphoethanolaminyl-Trimannosyl-Glucosaminyl-Acylphosphatidylinositol (H6) -> (Phosphoethanolaminyl-Mannosyl),(Phosphoethanolaminyl)-Dimannosyl-Glucosaminyl-Acylphosphatidylinositol (H7) + 1,2-Diacylglycerol-Ld-Pe-Pool  (endoplasmic reticulum)
   Genes: PIGF or PIGG

24. HMR 8399, EC 2.7.-.-
   Phosphatidylethanolamine + (Phosphoethanolaminyl-Mannosyl),(Phosphoethanolaminyl)-Dimannosyl-Glucosaminyl-Acylphosphatidylinositol (H7) -> Gpi Heparan Sulfate + 1,2-Diacylglycerol-Ld-Pe-Pool  (endoplasmic reticulum)
   Genes: PIGN

25. HMR 8397, EC 2.7.-.-
   Phosphatidylethanolamine + Phosphoethanolaminyl-Trimannosyl-Glucosaminyl-Acylphosphatidylinositol (H6) -> (Phosphoethanolaminyl-Dimannosyl),(Phosphoethanolaminyl)-Mannosyl-Glucosaminyl-Acylphosphatidylinositol (H7) + 1,2-Diacylglycerol-Ld-Pe-Pool  (endoplasmic reticulum)
   Genes: PIGN

26. Inositol-1, 3, 4, 5-Triphosphate 6-Kinase, Nucleus
   ATP + 1D-Myo-Inositol 1,3,4,5-Tetrakisphosphate -> H+ + ADP + Myo-Inositol 1,3,4,5,6-Pentakisphosphate  (nucleus)
   Genes: IPMK
   Evidence: PMID 12027805, 12223481, 2906139

27. Inositol-1, 3, 4, 5-Trisphosphate 5-Phosphatase, EC 3.1.3.56
   H2O + 1D-Myo-Inositol 1,3,4,5-Tetrakisphosphate -> Orthophosphate + 1D-Myo-Inositol 1,3,4-Trisphosphate  (cytosol)
   Genes: INPP5D or SYNJ1 or INPPL1 or INPP5J or SYNJ1 or INPP5J or INPP5B or INPP5E or INPP5A
   Evidence: PMID 10593988, 10764818, 15261714, 2906139, 7721860, 8006039, 8013665, 8530088, 8769125, 9428629, 9824312

28. Inositol-1, 3, 4-Trisphosphate 4-Phosphatase, EC 3.1.3.66
   H2O + 1D-Myo-Inositol 1,3,4-Trisphosphate -> Orthophosphate + 1D-Myo-Inositol 1,3-Bisphosphate  (cytosol)
   Evidence: PMID 2906139

29. Inositol-1, 3-Bisphosphate 3-Phosphatase, EC 3.1.3.64
   H2O + 1D-Myo-Inositol 1,3-Bisphosphate -> Orthophosphate + 1D-Myo-Inositol 1-Phosphate  (cytosol)
   Evidence: PMID 2906139

30. Inositol-1, 3, 4-Trisphosphate 6-Kinase, EC 2.7.1.134
   ATP + 1D-Myo-Inositol 1,3,4-Trisphosphate -> H+ + ADP + Myo-Inositol 1,3,4,6-Tetrakisphosphate  (cytosol)
   Evidence: PMID 2906139

31. ATP:1D-Myo-Inositol-1, 3, 4, 6-Tetrakisphosphate 5-Phosphotransferase, EC 2.7.1.140
   ATP + Myo-Inositol 1,3,4,6-Tetrakisphosphate -> H+ + ADP + Myo-Inositol 1,3,4,5,6-Pentakisphosphate  (cytosol)
   Genes: IPMK

32. Inositol-1, 3, 4-Trisphosphate 1-Phosphatase, EC 3.1.3.61
   H2O + 1D-Myo-Inositol 1,3,4-Trisphosphate -> Orthophosphate + 1D-Myo-Inositol 3,4-Bisphosphate  (cytosol)
   Genes: INPP1
   Evidence: PMID 2906139, 8390685

33. Inositol-3, 4-Bisphosphate 4-Phosphatase, EC 3.1.3.66
   H2O + 1D-Myo-Inositol 3,4-Bisphosphate -> Orthophosphate + 1D-Myo-Inositol 3-Phosphate  (cytosol)
   Genes: INPP4A or INPP4A or INPP4B
   Evidence: PMID 2906139, 7608176, 9295334

34. ATP:1D-Myo-Inositol-1, 3, 4-Trisphosphate 5-Phosphotransferase, EC 2.7.1.159
   ATP + 1D-Myo-Inositol 1,3,4-Trisphosphate -> H+ + ADP + 1D-Myo-Inositol 1,3,4,5-Tetrakisphosphate  (cytosol)
   Genes: ITPK1

35. D-Myo-Inositol 1, 3, 4, 5-Tetrakisphosphate 3-Phosphohydrolase, EC 3.1.3.62
   H2O + 1D-Myo-Inositol 1,3,4,5-Tetrakisphosphate -> Orthophosphate + 1D-Myo-Inositol 1,4,5-Trisphosphate  (cytosol)
   Genes: MINPP1

36. Inositol-1, 4, 5-Trisphosphate 3-Kinase, EC 2.7.1.127
   ATP + 1D-Myo-Inositol 1,4,5-Trisphosphate -> H+ + ADP + 1D-Myo-Inositol 1,3,4,5-Tetrakisphosphate  (cytosol)
   Genes: ITPKA or ITPKC or ITPKB
   Evidence: PMID 11085927, 1654894, 2906139

37. Inositol-1, 4, 5-Trisphosphate 5-Phosphatase, EC 3.1.3.56
   H2O + 1D-Myo-Inositol 1,4,5-Trisphosphate -> Orthophosphate + (1R,2R,3R,4R,5R,6S)-2,3,5,6-Tetrahydroxy-4-(Phosphonatooxy)Cyclohexyl Phosphate  (cytosol)
   Genes: INPP5D or SYNJ1 or INPPL1 or INPP5J or SYNJ1 or INPP5J or INPP5B or INPP5E or INPP5A
   Evidence: PMID 10593988, 10764818, 15261714, 2906139, 7721860, 8006039, 8013665, 8530088, 8769125, 9428629, 9824312

38. Inositol-1, 4-Bisphosphate 4-Phosphatase
   H2O + (1R,2R,3R,4R,5R,6S)-2,3,5,6-Tetrahydroxy-4-(Phosphonatooxy)Cyclohexyl Phosphate -> Orthophosphate + 1D-Myo-Inositol 1-Phosphate  (cytosol)
   Evidence: PMID 2906139

39. Inositol-1, 4-Bisphosphate 1-Phosphatase, EC 3.1.3.61
   H2O + (1R,2R,3R,4R,5R,6S)-2,3,5,6-Tetrahydroxy-4-(Phosphonatooxy)Cyclohexyl Phosphate -> Orthophosphate + 1D-Myo-Inositol 4-Phosphate  (cytosol)
   Genes: INPP1
   Evidence: PMID 2906139, 8390685

40. Myo-Inositol 4-Phosphatase, EC 3.1.3.25
   H2O + 1D-Myo-Inositol 4-Phosphate -> Orthophosphate + Myo-Inositol  (cytosol)
   Genes: IMPA1 or IMPA2
   Evidence: PMID 1377913, 2906139, 9322233

41. ATP:1D-Myo-Inositol-1, 4, 5-Trisphosphate 6-Phosphotransferase, EC 2.7.1.151
   ATP + 1D-Myo-Inositol 1,4,5-Trisphosphate -> H+ + ADP + Inositol 1,4,5,6-Tetrakisphosphate  (cytosol)
   Genes: IPMK

42. ATP:1D-Myo-Inositol-1, 4, 5, 6-Tetrakisphosphate 3-Phosphotransferase, EC 2.7.1.151
   ATP + Inositol 1,4,5,6-Tetrakisphosphate -> H+ + ADP + Myo-Inositol 1,3,4,5,6-Pentakisphosphate  (cytosol)
   Genes: IPMK

43. Inositol-1, 4, 5, 6- Tetrakisphosphate 3-Kinase, Nucleus, EC 2.7.1.151
   ATP + Inositol 1,4,5,6-Tetrakisphosphate -> H+ + ADP + Myo-Inositol 1,3,4,5,6-Pentakisphosphate  (nucleus)
   Genes: IPMK
   Evidence: PMID 12027805, 12223481, 2906139

44. Inositol-1, 4, 5-Triphosphate 6-Kinase, Nucleus, EC 2.7.1.151
   ATP + 1D-Myo-Inositol 1,4,5-Trisphosphate -> H+ + ADP + Inositol 1,4,5,6-Tetrakisphosphate  (nucleus)
   Genes: IPMK
   Evidence: PMID 12027805, 12223481, 2906139

45. Inositol-1, 4, 5-Trisphosphate 3-Kinase, Nucleus, EC 2.7.1.127
   ATP + 1D-Myo-Inositol 1,4,5-Trisphosphate -> H+ + ADP + 1D-Myo-Inositol 1,3,4,5-Tetrakisphosphate  (nucleus)
   Genes: IPMK
   Evidence: PMID 12027805, 12223481, 2906139

46. Phosphatidylinositol-3, 4, 5-Trisphosphate 3-Phosphatase, EC 3.1.3.67
   H2O + 1-Phosphatidyl-1D-Myo-Inositol 3,4,5-Trisphosphate -> Orthophosphate + Phosphatidylinositol 4,5-Bisphosphate  (cytosol)
   Genes: PTEN
   Evidence: PMID 11463863

47. Phosphatidylinositol 4, 5-Bisphosphate 3-Kinase, EC 2.7.1.153
   ATP + Phosphatidylinositol 4,5-Bisphosphate -> H+ + ADP + 1-Phosphatidyl-1D-Myo-Inositol 3,4,5-Trisphosphate  (cytosol)
   Genes: (PIK3CB and PIK3R1) or (PIK3CD and PIK3R3) or (PIK3R2 and PIK3CA) or (PIK3CD and PIK3R1) or (PIK3CD and PIK3R1) or (PIK3CB and PIK3R1) or (PIK3R2 and PIK3CB) or (PIK3R1 and PIK3CA) or (HCST and PIK3CG) or (PIK3R5 and PIK3CG) or (PIK3R1 and PIK3CD) or (PIK3CA and PIK3R1) or (PIK3CA and PIK3R3) or (PIK3CA and PIK3R1) or (PIK3CB and PIK3R3) or (PIK3CD and PIK3R2) or (PIK3R1 and PIK3CB)
   Evidence: PMID 12507995, 15780590, 2174051, 7624799, 7713498, 8246984, 9113989

48. Phosphatidylinositol-3, 4, 5-Trisphosphate 5-Phosphatase, EC 1.5.1.12
   H2O + 1-Phosphatidyl-1D-Myo-Inositol 3,4,5-Trisphosphate -> Orthophosphate + 1-Phosphatidyl-1D-Myo-Inositol 3,4-Bisphosphate  (cytosol)
   Genes: INPP5B or INPP5J or INPP5D or INPPL1 or SYNJ2 or INPP5E or SYNJ1 or INPP5J or SYNJ1 or INPP5A
   Evidence: PMID 10358929

49. Phosphatidylinositol 3, 4-Bisphosphate 5-Kinase
   ATP + 1-Phosphatidyl-1D-Myo-Inositol 3,4-Bisphosphate -> H+ + ADP + 1-Phosphatidyl-1D-Myo-Inositol 3,4,5-Trisphosphate  (cytosol)
   Genes: PIP5K1A or PIP5K1C or PIP5K1B
   Evidence: PMID 10358929, 1850246, 1851250, 2174884, 8042983

50. Phosphatidylinositol-3, 4, 5-Trisphosphate 3-Phosphatase, EC 3.1.3.67
   H2O + 1-Phosphatidyl-1D-Myo-Inositol 3,4,5-Trisphosphate -> Orthophosphate + 1-Phosphatidyl-1D-Myo-Inositol 3,5-Bisphosphate  (cytosol)
   Genes: TPTE2 or PTEN
   Evidence: PMID 7556092

51. HMR 6545, EC 3.1.3.-
   H2O + 1-Phosphatidyl-1D-Myo-Inositol 3,5-Bisphosphate -> Orthophosphate + 1-Phosphatidyl-1D-Myo-Inositol 3-Phosphate  (cytosol)
   Genes: MTMR7 or PHPT1 or MTMR1 or MTMR2 or MTMR8 or TNS2 or NT5DC3 or FIG4 or PLPPR5 or NT5C or SGPP1 or CTDSPL2 or PTPRQ or MTMR6 or DUSP11 or PTPDC1 or PLPP7 or SGPP2 or MTMR14 or INPPL1 or PMPCA or INPP5F or NT5M or PLPP6 or SACM1L or MDP1

52. Phosphatidylinositol 3-Phosphate 4-Kinase, EC 2.7.1.68
   ATP + 1-Phosphatidyl-1D-Myo-Inositol 3-Phosphate -> H+ + ADP + 1-Phosphatidyl-1D-Myo-Inositol 3,4-Bisphosphate  (cytosol)
   Genes: PI4K2A or PI4KA or PIP5K1A or PIP5K1C or PIP5K1B or PI4KB
   Evidence: PMID 10358929, 9211928, 9367159
   Note: NCD FULLR corresponds to acyl/R groups in texts. NJ changed EC from 2.7.1.149 (pail5p) to 2.7.1.68 (pail4p) - NCD

53. 1-Phosphatidyl-1D-Myo-Inositol-3, 4-Bisphosphate 4-Phosphohydrolase, EC 3.1.3.66
   H2O + 1-Phosphatidyl-1D-Myo-Inositol 3,4-Bisphosphate -> Orthophosphate + 1-Phosphatidyl-1D-Myo-Inositol 3-Phosphate  (cytosol)
   Genes: INPP4A or INPP4B

54. Phosphatidylinositol 3-Phosphate 5-Kinase, EC 2.7.1.68
   ATP + 1-Phosphatidyl-1D-Myo-Inositol 3-Phosphate -> H+ + ADP + 1-Phosphatidyl-1D-Myo-Inositol 3,5-Bisphosphate  (cytosol)
   Genes: PIP5K1A or PIP5K1C or PIP5K1B
   Evidence: PMID 10358929
   Note: NCD FULLR corresponds to acyl/R groups in texts. NJ changed EC from 2.7.1.149 (pail5p) to 2.7.1.68 (pail4p) - NCD

55. 1-Phosphatidylinositol-4-Phosphate 5-Kinase, EC 2.7.1.68
   ATP + 1-Phosphatidyl-1D-Myo-Inositol 3,5-Bisphosphate -> H+ + ADP + 1-Phosphatidyl-1D-Myo-Inositol 3,4,5-Trisphosphate  (cytosol)
   Genes: PIP5K1B or PIP5K1A or PIP5KL1 or PIP5K1C
   Evidence: PMID 9211928, 10231032, 11493657, 10358929

56. Phosphatidylinositol-3, 4, 5-Trisphosphate 3-Phosphatase, EC 3.1.3.67
   H2O + 1-Phosphatidyl-1D-Myo-Inositol 3,4-Bisphosphate -> Orthophosphate + 1-Phosphatidyl-1D-Myo-Inositol 4-Phosphate  (cytosol)
   Genes: TPTE2 or PTEN

57. Phosphatidylinositol 4-Phosphate 3-Kinase, EC 2.7.1.68
   ATP + 1-Phosphatidyl-1D-Myo-Inositol 4-Phosphate -> H+ + ADP + 1-Phosphatidyl-1D-Myo-Inositol 3,4-Bisphosphate  (cytosol)
   Genes: (PIK3CB and PIK3R1) or (PIK3R2 and PIK3CA) or (PIK3CD and PIK3R2) or (PIK3C2B) or (PIK3C2A) or (PIK3CD and PIK3R3) or (PIK3CD and PIK3R1) or (PIK3CB and PIK3R3) or (PIK3R1 and PIK3CA) or (PIK3C2G) or (PIK3CB and PIK3R1) or (PIK3R2 and PIK3CB) or (PIK3R5 and PIK3CG) or (PIK3CD and PIK3R1) or (PIK3R1 and PIK3CD) or (PIK3CA and PIK3R3) or (PIK3CA and PIK3R1) or (HCST and PIK3CG) or (PIK3R1 and PIK3CB) or (PIK3CA and PIK3R1)
   Evidence: PMID 7624799, 7713498, 8246984, 9113989, 9337861, 9830063, 9878262
   Note: NCD Notice that contrary to some standards in texts, KEGG, etc, the Rtotal group accounts for the whole fatty acyl CoA (so the CHO only accounts for the core backbone), manner in which Rtotal was produced accounts for O and H balances. Formation of the Rtotal group (rxn flux)accounted for mass balance for CoA NJ changed EC from 2.7.1.149 (pail5p) to 2.7.1.68 (pail4p) - NCD

58. Phosphatidylinositol 4-Phosphate Phospholipase C, EC 2.7.1.68
   H2O + 1-Phosphatidyl-1D-Myo-Inositol 4-Phosphate -> H+ + Diglyceride + (1R,2R,3R,4R,5R,6S)-2,3,5,6-Tetrahydroxy-4-(Phosphonatooxy)Cyclohexyl Phosphate  (cytosol)
   Genes: PLCB1 or PLCE1 or PLCH2 or PLCD3 or PLCZ1 or PLCH1 or PLCL1 or PLCB3 or PLCD1 or PLCXD2 or PLCB4 or PLCB1 or PLCG1 or PLCG1 or PLCG2 or PLCB2 or PLCB4 or PLCD4
   Evidence: PMID 10702670, 10702683, 10760467, 11022047, 11022048, 11118617, 12117804, 12213492, 12416999, 13333955, 15140260, 1644792, 2167438, 7607669, 7612006, 7633416, 7789993, 7835906, 7849701, 7890667, 8530101, 9345909

59. Phosphatidylinositol-4-Phosphate 4-Phosphatase, EC 2.7.1.68
   H2O + 1-Phosphatidyl-1D-Myo-Inositol 4-Phosphate -> Orthophosphate + 1-Phosphatidyl-1D-Myo-Inositol  (cytosol)
   Evidence: PMID 2425833

60. Phosphatidylinositol 3-Kinase, EC 2.7.1.137
   ATP + 1-Phosphatidyl-1D-Myo-Inositol -> H+ + ADP + 1-Phosphatidyl-1D-Myo-Inositol 3-Phosphate  (cytosol)
   Genes: (PIK3R1 and PIK3CB) or (PIK3R5 and PIK3CG) or (PIK3CA and PIK3R1) or (PIK3CD and PIK3R1) or PIK3C2B or PIK3C2A or (PIK3CD and PIK3R2) or (PIK3R1 and PIK3CD) or (PIK3R2 and PIK3CB) or (PIK3CA and PIK3R1) or PIK3C2G or (PIK3CA and PIK3R3) or (PIK3CB and PIK3R1) or (HCST and PIK3CG) or (PIK3CB and PIK3R3) or (PIK3CD and PIK3R1) or (PIK3R2 and PIK3CA) or PIK3C3 or (PIK3CD and PIK3R3) or (PIK3CB and PIK3R1) or (PIK3R1 and PIK3CA)
   Evidence: PMID 7624799, 7628435, 7713498, 8246984, 9113989, 9337861, 9830063, 9878262

61. Phosphatidylinositol 5-Kinase, EC 2.7.1.68
   ATP + 1-Phosphatidyl-1D-Myo-Inositol -> H+ + ADP + 1-Phosphatidyl-1D-Myo-Inositol 5-Phosphate  (cytosol)
   Genes: PIP5K1A or PIP5K1C or PIP5K1B
   Evidence: PMID 10358929, 9660759

62. Phosphatidylinositol-5-Phosphate 3-Kinase, EC 2.7.1.153
   ATP + 1-Phosphatidyl-1D-Myo-Inositol 5-Phosphate -> H+ + ADP + 1-Phosphatidyl-1D-Myo-Inositol 3,5-Bisphosphate  (cytosol)
   Genes: (PIK3R1 and PIK3CB) or (PIK3R5 and PIK3CG) or (PIK3R1 and PIK3CA) or (PIK3CD and PIK3R1) or (PIK3C2B) or (PIK3C2A) or (PIK3CD and PIK3R2) or (PIK3R1 and PIK3CD) or (PIK3R2 and PIK3CB) or (PIK3CA and PIK3R1) or (PIK3C2G) or (PIK3CA and PIK3R3) or (PIK3CB and PIK3R1) or (HCST and PIK3CG) or (PIK3CB and PIK3R3) or (PIK3CD and PIK3R1) or (PIK3R2 and PIK3CA) or (PIK3C3) or (PIK3CD and PIK3R3) or (PIK3CB and PIK3R1) or (PIK3CA and PIK3R1)
   Evidence: PMID 10358929

63. Phosphatidylinositol-5-Phosphate 4-Kinase, EC 2.7.1.149
   ATP + 1-Phosphatidyl-1D-Myo-Inositol 5-Phosphate -> H+ + ADP + Phosphatidylinositol 4,5-Bisphosphate  (cytosol)
   Genes: PI4KA or PI4K2A or PI4KB
   Evidence: PMID 10358929, 9211928, 9367159

64. Phosphatidylinositol-4, 5-Bisphosphate 4-Phosphatase
   H2O + Phosphatidylinositol 4,5-Bisphosphate -> Orthophosphate + 1-Phosphatidyl-1D-Myo-Inositol 5-Phosphate  (cytosol)
   Evidence: PMID 10358929

65. Phosphatidylinositol-3, 4, 5-Trisphosphate 3-Phosphatase, EC 3.1.3.67
   H2O + 1-Phosphatidyl-1D-Myo-Inositol 5-Phosphate -> Orthophosphate + 1-Phosphatidyl-1D-Myo-Inositol  (cytosol)
   Genes: TPTE2 or PTEN
   Evidence: PMID 7556092, 9367831

66. Phosphatidylinositol Phospholipase C, EC 3.1.4.3
   H2O + 1-Phosphatidyl-1D-Myo-Inositol -> H+ + Diglyceride + 1D-Myo-Inositol 1-Phosphate  (cytosol)
   Genes: PLCB1 or PLCG2 or PLCH1 or PLCD3 or PLCZ1 or PLCD4 or PLCH2 or PLCG1 or PLCE1 or PLCXD2 or PLCB4 or PLCB3 or PLCG1 or PLCL1 or PLCB4 or PLCB2 or PLCB1 or PLCD1
   Evidence: PMID 10702670, 10702683, 10760467, 11022047, 11022048, 11118617, 12117804, 12213492, 12416999, 13333955, 15140260, 1644792, 2167438, 7607669, 7612006, 7633416, 7789993, 7835906, 7849701, 7890667, 8530101, 9345909

67. Phosphoinositide Phospholipase C, EC 3.1.4.11
   H2O + 1-Phosphatidyl-1D-Myo-Inositol -> H+ + 1D-Myo-Inositol 1-Phosphate + 1,2-Diacylglycerol-Ld-Pi-Pool  (cytosol)
   Genes: PLCB4 or PLCH1 or PLCD4 or PLCL1 or PLCG1 or PLCB2 or PLCE1 or PLCZ1 or PLCH2 or PLCB3 or PLCL2 or PLCD3 or PLCB1 or PLCD1 or PLCG2 or PLCXD2
   Evidence: PMID 11509606, 7356635

68. Phosphatidylinositol-4, 5-Bisphosphate 5-Phosphatase, EC 3.1.3.36
   H2O + Phosphatidylinositol 4,5-Bisphosphate -> Orthophosphate + 1-Phosphatidyl-1D-Myo-Inositol 4-Phosphate  (cytosol)
   Genes: SYNJ1 or INPP5E or OCRL or SYNJ2 or SYNJ1 or OCRL or INPP5B
   Evidence: PMID 10764818, 12915445, 7721860, 7761412

69. Phosphatidylinositol 4, 5-Bisphosphate Phospholipase C, EC 3.1.4.11
   H2O + Phosphatidylinositol 4,5-Bisphosphate -> H+ + Diglyceride + 1D-Myo-Inositol 1,4,5-Trisphosphate  (cytosol)
   Genes: PLCB1 or PLCG2 or PLCH2 or PLCD3 or PLCZ1 or PLCD4 or PLCB2 or PLCG1 or PLCE1 or PLCD1 or PLCB4 or PLCB3 or PLCG1 or PLCL1 or PLCB4 or PLCXD2 or PLCB1 or PLCH1
   Evidence: PMID 10702670, 10702683, 10760467, 11022047, 11022048, 11118617, 12117804, 12213492, 12416999, 13333955, 15140260, 1644792, 2167438, 7607669, 7612006, 7633416, 7789993, 7835906, 7849701, 7890667, 8530101, 9345909

70. Phosphatidylinositol-3, 4, 5-Trisphosphate 3-Phosphatase, Nuclear, EC 3.1.3.67
   H2O + 1-Phosphatidyl-1D-Myo-Inositol 3,4,5-Trisphosphate -> Phosphatidylinositol 4,5-Bisphosphate + Orthophosphate  (nucleus)
   Genes: PTEN
   Evidence: PMID 11463863, 12728269

71. Phosphatidylinositol 4, 5-Bisphosphate 3-Kinase, Nuclear, EC 2.7.1.153
   ATP + Phosphatidylinositol 4,5-Bisphosphate -> H+ + ADP + 1-Phosphatidyl-1D-Myo-Inositol 3,4,5-Trisphosphate  (nucleus)
   Evidence: PMID 12728269

72. Phosphatidylinositol-3, 4, 5-Trisphosphate 5-Phosphatase, Nuclear
   H2O + 1-Phosphatidyl-1D-Myo-Inositol 3,4,5-Trisphosphate -> Orthophosphate + 1-Phosphatidyl-1D-Myo-Inositol 3,4-Bisphosphate  (nucleus)
   Evidence: PMID 12728269

73. Phosphatidylinositol-3, 4-Bisphosphate 3-Phosphatase, Nuclear
   H2O + 1-Phosphatidyl-1D-Myo-Inositol 3,4-Bisphosphate -> 1-Phosphatidyl-1D-Myo-Inositol 4-Phosphate + Orthophosphate  (nucleus)
   Evidence: PMID 12728269

74. Phosphatidylinositol 4-Phosphate 3-Kinase, Nuclear
   ATP + 1-Phosphatidyl-1D-Myo-Inositol 4-Phosphate -> H+ + ADP + 1-Phosphatidyl-1D-Myo-Inositol 3,4-Bisphosphate  (nucleus)
   Evidence: PMID 12728269
   Note: NCD Notice that contrary to some standards in texts, KEGG, etc, the Rtotal group accounts for the whole fatty acyl CoA (so the CHO only accounts for the core backbone), manner in which Rtotal was produced accounts for O and H balances. Formation of the Rtotal group (rxn flux)accounted for mass balance for CoA NJ changed EC from 2.7.1.149 (pail5p) to 2.7.1.68 (pail4p) - NCD

75. Phosphatidylinositol-3, 4-Bisphosphate 4-Phosphatase, Nuclear
   H2O + 1-Phosphatidyl-1D-Myo-Inositol 3,4-Bisphosphate -> Orthophosphate + 1-Phosphatidyl-1D-Myo-Inositol 3-Phosphate  (nucleus)
   Evidence: PMID 12728269

76. Phosphatidylinositol-3-Phosphate 3-Phosphatase, Nuclear, EC 2.6.1.58
   H2O + 1-Phosphatidyl-1D-Myo-Inositol 3-Phosphate -> 1-Phosphatidyl-1D-Myo-Inositol + Orthophosphate  (nucleus)
   Evidence: PMID 12728269
   Note: EC 3.1.3.- NCD

77. Phosphatidylinositol 3-Kinase, Nuclear, EC 2.7.1.137
   ATP + 1-Phosphatidyl-1D-Myo-Inositol -> H+ + ADP + 1-Phosphatidyl-1D-Myo-Inositol 3-Phosphate  (nucleus)
   Evidence: PMID 12728269

78. Phosphatidylinositol 3-Phosphate 4-Kinase, Nuclear, EC 1.14.16.1
   ATP + 1-Phosphatidyl-1D-Myo-Inositol 3-Phosphate -> H+ + ADP + 1-Phosphatidyl-1D-Myo-Inositol 3,4-Bisphosphate  (nucleus)
   Evidence: PMID 12728269
   Note: NCD FULLR corresponds to acyl/R groups in texts. NJ changed EC from 2.7.1.149 (pail5p) to 2.7.1.68 (pail4p) - NCD

79. Phosphatidylinositol 3, 4-Bisphosphate 5-Kinase, Nuclear, EC 2.6.1.58
   ATP + 1-Phosphatidyl-1D-Myo-Inositol 3,4-Bisphosphate -> H+ + ADP + 1-Phosphatidyl-1D-Myo-Inositol 3,4,5-Trisphosphate  (nucleus)
   Evidence: PMID 12728269

80. Phosphatidylinositol 4-Kinase, Nuclear, EC 2.7.1.67
   ATP + 1-Phosphatidyl-1D-Myo-Inositol -> H+ + ADP + 1-Phosphatidyl-1D-Myo-Inositol 4-Phosphate  (nucleus)
   Evidence: PMID 12728269

81. Phosphatidylinositol 4-Phosphate 5-Kinase, Nuclear, EC 2.7.1.68
   ATP + 1-Phosphatidyl-1D-Myo-Inositol 4-Phosphate -> H+ + ADP + Phosphatidylinositol 4,5-Bisphosphate  (nucleus)
   Evidence: PMID 12728269
   Note: Notice that contrary to some standards in texts, KEGG, etc, the Rtotal group accounts for the whole fatty acyl CoA (so the CHO only accounts for the core backbone), manner in which Rtotal was produced accounts for O and H balances. Formation of the Rtotal group (rxn flux)accounted for mass balance for CoA NJ changed EC from 2.7.1.149 (pail5p) to 2.7.1.68 (pail4p) - NCD

82. Phosphatidylinositol-4, 5-Bisphosphate 5-Phosphatase, Nuclear, EC 3.1.3.36
   H2O + Phosphatidylinositol 4,5-Bisphosphate -> 1-Phosphatidyl-1D-Myo-Inositol 4-Phosphate + Orthophosphate  (nucleus)
   Evidence: PMID 12728269

83. Phosphatidylinositol 4-Phosphate Phospholipase C, Nucleus
   H2O + 1-Phosphatidyl-1D-Myo-Inositol 4-Phosphate -> H+ + Diglyceride + (1R,2R,3R,4R,5R,6S)-2,3,5,6-Tetrahydroxy-4-(Phosphonatooxy)Cyclohexyl Phosphate  (nucleus)
   Genes: PLCB1 or PLCB1
   Evidence: PMID 10760467, 11118617, 12213492

84. Phosphatidylinositol 4, 5-Bisphosphate Phospholipase C, Nucleus, EC 3.1.4.11
   H2O + Phosphatidylinositol 4,5-Bisphosphate -> H+ + Diglyceride + 1D-Myo-Inositol 1,4,5-Trisphosphate  (nucleus)
   Genes: PLCB1 or PLCB1
   Evidence: PMID 10760467, 11118617, 12213492, 12728269

85. Phosphatidylinositol 5-Kinase, Nuclear, EC 2.7.1.68
   ATP + 1-Phosphatidyl-1D-Myo-Inositol -> H+ + ADP + 1-Phosphatidyl-1D-Myo-Inositol 5-Phosphate  (nucleus)
   Evidence: PMID 12728269

86. Phosphatidylinositol-5-Phosphate 4-Kinase, Nuclear, EC 2.7.1.149
   ATP + 1-Phosphatidyl-1D-Myo-Inositol 5-Phosphate -> H+ + ADP + Phosphatidylinositol 4,5-Bisphosphate  (nucleus)
   Evidence: PMID 12728269

87. Phosphatidylinositol Phospholipase C, Nucleus, EC 3.1.4.3
   H2O + 1-Phosphatidyl-1D-Myo-Inositol -> H+ + Diglyceride + 1D-Myo-Inositol 1-Phosphate  (nucleus)
   Genes: PLCB1 or PLCB1
   Evidence: PMID 10760467, 11118617, 12213492

88. Phosphatidylinositol-3, 4, 5-Trisphosphate 3-Phosphatase, EC 3.1.3.67
   H2O + 1-Phosphatidyl-1D-Myo-Inositol 5-Phosphate -> Orthophosphate + 1-Phosphatidyl-1D-Myo-Inositol  (Golgi apparatus)
   Genes: TPTE2 or PTEN
   Evidence: PMID 7556092, 9367831

89. 1-Phosphatidylinositol-4-Phosphate 5-Kinase, EC 2.7.1.68
   ATP + 1-Phosphatidyl-1D-Myo-Inositol -> H+ + ADP + 1-Phosphatidyl-1D-Myo-Inositol 5-Phosphate  (Golgi apparatus)
   Genes: PIP5K1B or PIP5K1A or PIP5KL1 or PIP5K1C
   Evidence: PMID 9211928, 10231032, 11493657, 10358929

90. Phosphatidylinositol 3-Kinase, EC 2.7.1.137
   ATP + 1-Phosphatidyl-1D-Myo-Inositol 5-Phosphate -> H+ + ADP + 1-Phosphatidyl-1D-Myo-Inositol 3,5-Bisphosphate  (Golgi apparatus)
   Genes: PIK3C3
   Evidence: PMID 9211928, 9043658, 11493657, 10358929